Pathway: Biosynthesis of amino acids - Alcanivorax sp. ALC70
KEGG pathway alca01230
Organism: Alcanivorax sp. ALC70 (Prokaryotes > Bacteria > other Gammaproteobacteria > Alcanivorax)
Derived from the reference map by orthology, which does not show that the pathway is active here.
Class: Pathway map

## Valine/isoleucine biosynthesis, pyruvate => valine / 2-oxobutanoate => isoleucine (module M00019, complete in this genome)
1. Pyruvate => (S)-2-Acetolactate. (S)-2-Acetolactate + CO2 <=> 2 Pyruvate (R00226, EC 2.2.1.6). Catalysed by acetolactate synthase I/II/III large subunit: budB (ASALC70_00912), ilvI_2 (ASALC70_01382), ilvB1 (ASALC70_04223); acetolactate synthase I/III small subunit: ilvH (ASALC70_01380).
2. (S)-2-Acetolactate <=> 3-Hydroxy-3-methyl-2-oxobutanoic acid (R05071, EC 1.1.1.86). Catalysed by ketol-acid reductoisomerase: ilvC (ASALC70_01372).
3. 3-Hydroxy-3-methyl-2-oxobutanoic acid => (R)-2,3-Dihydroxy-3-methylbutanoate. (R)-2,3-Dihydroxy-3-methylbutanoate + NADP+ <=> 3-Hydroxy-3-methyl-2-oxobutanoic acid + NADPH + H+ (R04440, EC 1.1.1.86). Catalysed by ketol-acid reductoisomerase: ilvC.
- Alternative to steps 2-3: (S)-2-Acetolactate => (R)-2,3-Dihydroxy-3-methylbutanoate. (R)-2,3-Dihydroxy-3-methylbutanoate + NADP+ <=> (S)-2-Acetolactate + NADPH + H+ (R04439, EC 1.1.1.86). Catalysed by ketol-acid reductoisomerase: ilvC.
4. (R)-2,3-Dihydroxy-3-methylbutanoate => 3-Methyl-2-oxobutanoic acid. (R)-2,3-Dihydroxy-3-methylbutanoate <=> 3-Methyl-2-oxobutanoic acid + H2O (R04441, EC 4.2.1.9). Catalysed by dihydroxy-acid dehydratase: ilvD_1 (ASALC70_02779), ilvD_2 (ASALC70_02796).
5. 3-Methyl-2-oxobutanoic acid <=> L-Valine. L-Valine + 2-Oxoglutarate <=> 3-Methyl-2-oxobutanoic acid + L-Glutamate (R01214, EC 2.6.1.42). Catalysed by branched-chain amino acid aminotransferase: ilvE_1 (ASALC70_02803).
6. New starting compound: 2-Oxobutanoate => (S)-2-Aceto-2-hydroxybutanoate. Pyruvate + 2-Oxobutanoate <=> (S)-2-Aceto-2-hydroxybutanoate + CO2 (R08648, EC 2.2.1.6). Catalysed by acetolactate synthase I/II/III large subunit: budB, ilvI_2, ilvB1; acetolactate synthase I/III small subunit: ilvH.
7. (S)-2-Aceto-2-hydroxybutanoate <=> (R)-3-Hydroxy-3-methyl-2-oxopentanoate (R05069, EC 1.1.1.86). Catalysed by ketol-acid reductoisomerase: ilvC.
8. (R)-3-Hydroxy-3-methyl-2-oxopentanoate => (R)-2,3-Dihydroxy-3-methylpentanoate. (R)-2,3-Dihydroxy-3-methylpentanoate + NADP+ <=> (R)-3-Hydroxy-3-methyl-2-oxopentanoate + NADPH + H+ (R05068, EC 1.1.1.86). Catalysed by ketol-acid reductoisomerase: ilvC.
9. (R)-2,3-Dihydroxy-3-methylpentanoate => (S)-3-Methyl-2-oxopentanoic acid. (R)-2,3-Dihydroxy-3-methylpentanoate <=> (S)-3-Methyl-2-oxopentanoic acid + H2O (R05070, EC 4.2.1.9). Catalysed by dihydroxy-acid dehydratase: ilvD_1, ilvD_2.
10. (S)-3-Methyl-2-oxopentanoic acid <=> L-Isoleucine. L-Isoleucine + 2-Oxoglutarate <=> (S)-3-Methyl-2-oxopentanoic acid + L-Glutamate (R02199, EC 2.6.1.42). Catalysed by branched-chain amino acid aminotransferase: ilvE_1.

## Lysine biosynthesis, succinyl-DAP pathway, aspartate => lysine (module M00016, complete in this genome)
1. L-Aspartate => 4-Phospho-L-aspartate. ATP + L-Aspartate <=> ADP + 4-Phospho-L-aspartate (R00480, EC 2.7.2.4). Catalysed by aspartate kinase: ASALC70_00706.
2. 4-Phospho-L-aspartate => L-Aspartate 4-semialdehyde. L-Aspartate 4-semialdehyde + Orthophosphate + NADP+ <=> 4-Phospho-L-aspartate + NADPH + H+ (R02291, EC 1.2.1.11). Catalysed by aspartate-semialdehyde dehydrogenase: asd (ASALC70_04316), asd2 (ASALC70_04317).
3. L-Aspartate 4-semialdehyde => (2S,4S)-4-Hydroxy-2,3,4,5-tetrahydrodipicolinate. L-Aspartate 4-semialdehyde + Pyruvate <=> (2S,4S)-4-Hydroxy-2,3,4,5-tetrahydrodipicolinate + H2O (R10147, EC 4.3.3.7). Catalysed by 4-hydroxy-tetrahydrodipicolinate synthase: dapA (ASALC70_00831).
4. (2S,4S)-4-Hydroxy-2,3,4,5-tetrahydrodipicolinate => 2,3,4,5-Tetrahydrodipicolinate. 2,3,4,5-Tetrahydrodipicolinate + NAD+ + H2O <=> (2S,4S)-4-Hydroxy-2,3,4,5-tetrahydrodipicolinate + NADH + H+ (R04198, EC 1.17.1.8). Catalysed by 4-hydroxy-tetrahydrodipicolinate reductase: dapB (ASALC70_01591). Alternatively: 2,3,4,5-Tetrahydrodipicolinate + NADP+ + H2O <=> (2S,4S)-4-Hydroxy-2,3,4,5-tetrahydrodipicolinate + NADPH + H+ (R04199, EC 1.17.1.8). Catalysed by 4-hydroxy-tetrahydrodipicolinate reductase: dapB.
5. 2,3,4,5-Tetrahydrodipicolinate => N-Succinyl-2-L-amino-6-oxoheptanedioate. Succinyl-CoA + 2,3,4,5-Tetrahydrodipicolinate + H2O <=> CoA + N-Succinyl-2-L-amino-6-oxoheptanedioate (R04365, EC 2.3.1.117). Catalysed by 2,3,4,5-tetrahydropyridine-2,6-dicarboxylate N-succinyltransferase: dapD (ASALC70_00509).
6. N-Succinyl-2-L-amino-6-oxoheptanedioate => N-Succinyl-LL-2,6-diaminoheptanedioate. N-Succinyl-LL-2,6-diaminoheptanedioate + 2-Oxoglutarate <=> N-Succinyl-2-L-amino-6-oxoheptanedioate + L-Glutamate (R04475, EC 2.6.1.17). Catalysed by acetylornithine/N-succinyldiaminopimelate aminotransferase: argD (ASALC70_00901); N-succinyldiaminopimelate aminotransferase: dapL (ASALC70_00507).
7. N-Succinyl-LL-2,6-diaminoheptanedioate => LL-2,6-Diaminoheptanedioate. N-Succinyl-LL-2,6-diaminoheptanedioate + H2O <=> Succinate + LL-2,6-Diaminoheptanedioate (R02734, EC 3.5.1.18). Catalysed by succinyl-diaminopimelate desuccinylase: dapE_1 (ASALC70_00510).
8. LL-2,6-Diaminoheptanedioate <=> meso-2,6-Diaminoheptanedioate (R02735, EC 5.1.1.7). Catalysed by diaminopimelate epimerase: dapF (ASALC70_02841).
9. meso-2,6-Diaminoheptanedioate => L-Lysine. meso-2,6-Diaminoheptanedioate <=> L-Lysine + CO2 (R00451, EC 4.1.1.20). Catalysed by diaminopimelate decarboxylase: lysA (ASALC70_02845).

## Shikimate pathway, phosphoenolpyruvate + erythrose-4P => chorismate (module M00022, complete in this genome)
1. Phosphoenolpyruvate + D-Erythrose 4-phosphate => 2-Dehydro-3-deoxy-D-arabino-heptonate 7-phosphate. Phosphoenolpyruvate + D-Erythrose 4-phosphate + H2O <=> 2-Dehydro-3-deoxy-D-arabino-heptonate 7-phosphate + Orthophosphate (R01826, EC 2.5.1.54). Catalysed by 3-deoxy-7-phosphoheptulonate synthase: aroF_1 (ASALC70_00303), aroF_2 (ASALC70_00701).
2. 2-Dehydro-3-deoxy-D-arabino-heptonate 7-phosphate => 3-Dehydroquinate. 2-Dehydro-3-deoxy-D-arabino-heptonate 7-phosphate <=> 3-Dehydroquinate + Orthophosphate (R03083, EC 4.2.3.4). Catalysed by 3-dehydroquinate synthase: aroB (ASALC70_01691).
3. 3-Dehydroquinate => 3-Dehydroshikimate. 3-Dehydroquinate <=> 3-Dehydroshikimate + H2O (R03084, EC 4.2.1.10). Catalysed by 3-dehydroquinate dehydratase II: aroQ1 (ASALC70_03286).
4. 3-Dehydroshikimate => Shikimate. Shikimate + NADP+ <=> 3-Dehydroshikimate + NADPH + H+ (R02413, EC 1.1.1.25). Catalysed by shikimate dehydrogenase: aroE (ASALC70_02234).
5. Shikimate => Shikimate 3-phosphate. ATP + Shikimate <=> ADP + Shikimate 3-phosphate (R02412, EC 2.7.1.71). Catalysed by shikimate kinase: aroK (ASALC70_01692).
6. Shikimate 3-phosphate => 5-O-(1-Carboxyvinyl)-3-phosphoshikimate. Phosphoenolpyruvate + Shikimate 3-phosphate <=> Orthophosphate + 5-O-(1-Carboxyvinyl)-3-phosphoshikimate (R03460, EC 2.5.1.19). Catalysed by cyclohexadieny/prephenate dehydrogenase / 3-phosphoshikimate 1-carboxyvinyltransferase: aroA (ASALC70_04154).
7. 5-O-(1-Carboxyvinyl)-3-phosphoshikimate => Chorismate. 5-O-(1-Carboxyvinyl)-3-phosphoshikimate <=> Chorismate + Orthophosphate (R01714, EC 4.2.3.5). Catalysed by chorismate synthase: aroC (ASALC70_04309).

## Histidine biosynthesis, PRPP => histidine (module M00026, complete in this genome)
1. 5-Phospho-alpha-D-ribose 1-diphosphate => 1-(5-Phospho-D-ribosyl)-ATP. 1-(5-Phospho-D-ribosyl)-ATP + Diphosphate <=> ATP + 5-Phospho-alpha-D-ribose 1-diphosphate (R01071, EC 2.4.2.17). Catalysed by ATP phosphoribosyltransferase: hisG (ASALC70_01206); ATP phosphoribosyltransferase regulatory subunit: hisZ (ASALC70_02941).
2. 1-(5-Phospho-D-ribosyl)-ATP => Phosphoribosyl-AMP. 1-(5-Phospho-D-ribosyl)-ATP + H2O <=> Phosphoribosyl-AMP + Diphosphate (R04035, EC 3.6.1.31). Catalysed by phosphoribosyl-ATP pyrophosphohydrolase: hisE (ASALC70_01720).
3. Phosphoribosyl-AMP => 5-(5-Phospho-D-ribosylaminoformimino)-1-(5-phosphoribosyl)-imidazole-4-carboxamide. Phosphoribosyl-AMP + H2O <=> 5-(5-Phospho-D-ribosylaminoformimino)-1-(5-phosphoribosyl)-imidazole-4-carboxamide (R04037, EC 3.5.4.19). Catalysed by phosphoribosyl-AMP cyclohydrolase: hisI (ASALC70_03134).
4. 5-(5-Phospho-D-ribosylaminoformimino)-1-(5-phosphoribosyl)-imidazole-4-carboxamide <=> N-(5'-Phospho-D-1'-ribulosylformimino)-5-amino-1-(5''-phospho-D-ribosyl)-4-imidazolecarboxamide (R04640, EC 5.3.1.16). Catalysed by phosphoribosylformimino-5-aminoimidazole carboxamide ribotide isomerase: hisA (ASALC70_01764).
5. N-(5'-Phospho-D-1'-ribulosylformimino)-5-amino-1-(5''-phospho-D-ribosyl)-4-imidazolecarboxamide => D-erythro-1-(Imidazol-4-yl)glycerol 3-phosphate. N-(5'-Phospho-D-1'-ribulosylformimino)-5-amino-1-(5''-phospho-D-ribosyl)-4-imidazolecarboxamide + L-Glutamine <=> D-erythro-1-(Imidazol-4-yl)glycerol 3-phosphate + 1-(5'-Phosphoribosyl)-5-amino-4-imidazolecarboxamide + L-Glutamate (R04558, EC 4.3.2.10). Catalysed by imidazole glycerol-phosphate synthase subunit HisF: hisF (ASALC70_01762); imidazole glycerol-phosphate synthase subunit HisH: hisH1 (ASALC70_01765).
6. D-erythro-1-(Imidazol-4-yl)glycerol 3-phosphate => 3-(Imidazol-4-yl)-2-oxopropyl phosphate. D-erythro-1-(Imidazol-4-yl)glycerol 3-phosphate <=> 3-(Imidazol-4-yl)-2-oxopropyl phosphate + H2O (R03457, EC 4.2.1.19). Catalysed by imidazoleglycerol-phosphate dehydratase: hisB (ASALC70_01766).
7. 3-(Imidazol-4-yl)-2-oxopropyl phosphate => L-Histidinol phosphate. L-Histidinol phosphate + 2-Oxoglutarate <=> 3-(Imidazol-4-yl)-2-oxopropyl phosphate + L-Glutamate (R03243, EC 2.6.1.9). Catalysed by histidinol-phosphate aminotransferase: hisC_1 (ASALC70_01204), hisC_3 (ASALC70_04152).
8. L-Histidinol phosphate => L-Histidinol. Reaction R03013. No gene is listed for this step.
9. L-Histidinol => L-Histidinal. L-Histidinol + NAD+ <=> L-Histidinal + NADH + H+ (R03012, EC 1.1.1.23). Catalysed by histidinol dehydrogenase: hisD (ASALC70_01205).
10. L-Histidinal => L-Histidine. L-Histidinal + H2O + NAD+ <=> L-Histidine + NADH + H+ (R01163, EC 1.1.1.23). Catalysed by histidinol dehydrogenase: hisD.

## Tryptophan biosynthesis, chorismate => tryptophan (module M00023, complete in this genome)
1. Chorismate => Anthranilate. Chorismate + Ammonia <=> Anthranilate + Pyruvate + H2O (R00985, EC 4.1.3.27). Catalysed by anthranilate synthase component I: trpE (ASALC70_03257); anthranilate synthase component II: trpG (ASALC70_03258). Alternatively: Chorismate + L-Glutamine <=> Anthranilate + Pyruvate + L-Glutamate (R00986, EC 4.1.3.27). Catalysed by anthranilate synthase component I: trpE; anthranilate synthase component II: trpG.
2. Anthranilate => N-(5-Phospho-D-ribosyl)anthranilate. N-(5-Phospho-D-ribosyl)anthranilate + Diphosphate <=> Anthranilate + 5-Phospho-alpha-D-ribose 1-diphosphate (R01073, EC 2.4.2.18). Catalysed by anthranilate phosphoribosyltransferase: trpD_1 (ASALC70_03259).
3. N-(5-Phospho-D-ribosyl)anthranilate <=> 1-(2-Carboxyphenylamino)-1-deoxy-D-ribulose 5-phosphate (R03509, EC 5.3.1.24). Catalysed by phosphoribosylanthranilate isomerase: trpF (ASALC70_04321).
4. 1-(2-Carboxyphenylamino)-1-deoxy-D-ribulose 5-phosphate => Indoleglycerol phosphate. 1-(2-Carboxyphenylamino)-1-deoxy-D-ribulose 5-phosphate <=> Indoleglycerol phosphate + CO2 + H2O (R03508, EC 4.1.1.48). Catalysed by indole-3-glycerol phosphate synthase: trpC (ASALC70_03260).
5. Indoleglycerol phosphate => L-Tryptophan. L-Serine + Indoleglycerol phosphate <=> L-Tryptophan + D-Glyceraldehyde 3-phosphate + H2O (R02722, EC 4.2.1.20). Catalysed by tryptophan synthase alpha chain: trpA (ASALC70_04323); tryptophan synthase beta chain: trpB_1 (ASALC70_04322); tryptophan synthase beta chain: trpB_2 (ASALC70_04427).

## Glycolysis, core module involving three-carbon compounds (module M00002, complete in this genome)
1. Glycerone phosphate <=> D-Glyceraldehyde 3-phosphate. D-Glyceraldehyde 3-phosphate <=> Glycerone phosphate (R01015, EC 5.3.1.1). Catalysed by triosephosphate isomerase (TIM): tpiA (ASALC70_01582).
2. D-Glyceraldehyde 3-phosphate <=> 3-Phospho-D-glyceroyl phosphate. D-Glyceraldehyde 3-phosphate + Orthophosphate + NAD+ <=> 3-Phospho-D-glyceroyl phosphate + NADH + H+ (R01061, EC 1.2.1.12). Catalysed by glyceraldehyde 3-phosphate dehydrogenase (phosphorylating): gap2 (ASALC70_00629), gapA (ASALC70_02104).
3. 3-Phospho-D-glyceroyl phosphate <=> 3-Phospho-D-glycerate. ATP + 3-Phospho-D-glycerate <=> ADP + 3-Phospho-D-glyceroyl phosphate (R01512, EC 2.7.2.3). Catalysed by phosphoglycerate kinase: pgk (ASALC70_02103).
4. 3-Phospho-D-glycerate <=> 2-Phospho-D-glycerate. 2-Phospho-D-glycerate <=> 3-Phospho-D-glycerate (R01518, EC 5.4.2.11). Catalysed by 2,3-bisphosphoglycerate-dependent phosphoglycerate mutase: gpmA_2 (ASALC70_04123).
5. 2-Phospho-D-glycerate <=> Phosphoenolpyruvate. 2-Phospho-D-glycerate <=> Phosphoenolpyruvate + H2O (R00658, EC 4.2.1.11). Catalysed by enolase 1/2/3: eno (ASALC70_00477).
6. Phosphoenolpyruvate => Pyruvate. ATP + Pyruvate <=> ADP + Phosphoenolpyruvate (R00200, EC 2.7.1.40). Catalysed by pyruvate kinase: pykA_2 (ASALC70_02613).

## Ornithine biosynthesis, glutamate => ornithine (module M00028, complete in this genome)
1. L-Glutamate => N-Acetyl-L-glutamate. Acetyl-CoA + L-Glutamate <=> CoA + N-Acetyl-L-glutamate (R00259, EC 2.3.1.1). Catalysed by glutamate N-acetyltransferase / amino-acid N-acetyltransferase: argJ (ASALC70_01134); amino-acid N-acetyltransferase: argA (ASALC70_02797).
2. N-Acetyl-L-glutamate => N-Acetyl-L-glutamate 5-phosphate. ATP + N-Acetyl-L-glutamate <=> ADP + N-Acetyl-L-glutamate 5-phosphate (R02649, EC 2.7.2.8). Catalysed by acetylglutamate kinase: argB (ASALC70_02183).
3. N-Acetyl-L-glutamate 5-phosphate => N-Acetyl-L-glutamate 5-semialdehyde. N-Acetyl-L-glutamate 5-semialdehyde + Orthophosphate + NADP+ <=> N-Acetyl-L-glutamate 5-phosphate + NADPH + H+ (R03443, EC 1.2.1.38). Catalysed by N-acetyl-gamma-glutamyl-phosphate reductase: argC_2 (ASALC70_00721).
4. N-Acetyl-L-glutamate 5-semialdehyde => N-Acetylornithine. N-Acetylornithine + 2-Oxoglutarate <=> N-Acetyl-L-glutamate 5-semialdehyde + L-Glutamate (R02283, EC 2.6.1.11). Catalysed by acetylornithine/N-succinyldiaminopimelate aminotransferase: argD.
5. N-Acetylornithine => L-Ornithine. N-Acetylornithine + L-Glutamate <=> L-Ornithine + N-Acetyl-L-glutamate (R02282, EC 2.3.1.35). Catalysed by glutamate N-acetyltransferase / amino-acid N-acetyltransferase: argJ.

## Pentose phosphate pathway, non-oxidative phase, fructose-6P => ribose-5P (module M00007, complete in this genome)
1. D-Fructose 6-phosphate + D-Glyceraldehyde 3-phosphate <=> D-Erythrose 4-phosphate + D-Xylulose 5-phosphate (R01067, EC 2.2.1.1). Catalysed by transketolase: tktA (ASALC70_02105).
2. D-Erythrose 4-phosphate + D-Fructose 6-phosphate <=> Sedoheptulose 7-phosphate + D-Glyceraldehyde 3-phosphate. Sedoheptulose 7-phosphate + D-Glyceraldehyde 3-phosphate <=> D-Erythrose 4-phosphate + D-Fructose 6-phosphate (R08575, EC 2.2.1.2). Catalysed by transaldolase: talB (ASALC70_04258).
3. Sedoheptulose 7-phosphate + D-Glyceraldehyde 3-phosphate <=> D-Ribose 5-phosphate + D-Xylulose 5-phosphate (R01641, EC 2.2.1.1). Catalysed by transketolase: tktA.
4. D-Xylulose 5-phosphate <=> D-Ribulose 5-phosphate. D-Ribulose 5-phosphate <=> D-Xylulose 5-phosphate (R01529, EC 5.1.3.1). Catalysed by ribulose-phosphate 3-epimerase: rpe (ASALC70_03240).
5. D-Ribulose 5-phosphate <=> D-Ribose 5-phosphate. D-Ribose 5-phosphate <=> D-Ribulose 5-phosphate (R01056, EC 5.3.1.6). Catalysed by ribose 5-phosphate isomerase A: rpiA (ASALC70_02088).

## Citrate cycle, first carbon oxidation, oxaloacetate => 2-oxoglutarate (module M00010, complete in this genome)
1. Oxaloacetate + Acetyl-CoA => Citrate. Citrate + CoA <=> Acetyl-CoA + H2O + Oxaloacetate (R00351, EC 2.3.3.1, 2.3.3.5). Catalysed by citrate synthase: citA (ASALC70_03765), gltA_3 (ASALC70_04272); 2-methylcitrate synthase: prpC (ASALC70_00055).
2. Citrate => Isocitrate. Citrate <=> cis-Aconitate + H2O (R01325, EC 4.2.1.3). Catalysed by aconitate hydratase: acn_1 (ASALC70_00942); aconitate hydratase 2 / 2-methylisocitrate dehydratase: acnB (ASALC70_00237); aconitate hydratase A / 2-methylisocitrate dehydratase: acn_1 (ASALC70_00942), acn_2 (ASALC70_00943). Then: Isocitrate <=> cis-Aconitate + H2O (R01900, EC 4.2.1.3). Catalysed by aconitate hydratase: acn_1; aconitate hydratase 2 / 2-methylisocitrate dehydratase: acnB; aconitate hydratase A / 2-methylisocitrate dehydratase: acn_1, acn_2. Alternatively: Citrate <=> Isocitrate (R01324, EC 4.2.1.3). Catalysed by aconitate hydratase: acn_1; aconitate hydratase 2 / 2-methylisocitrate dehydratase: acnB; aconitate hydratase A / 2-methylisocitrate dehydratase: acn_1, acn_2.
3. Isocitrate => 2-Oxoglutarate. Isocitrate + NADP+ <=> Oxalosuccinate + NADPH + H+ (R01899, EC 1.1.1.42). Catalysed by isocitrate dehydrogenase: icd_2 (ASALC70_04438). Then: Oxalosuccinate <=> 2-Oxoglutarate + CO2 (R00268, EC 1.1.1.42). Catalysed by isocitrate dehydrogenase: icd_2. Alternatively: Isocitrate + NADP+ <=> 2-Oxoglutarate + CO2 + NADPH + H+ (R00267, EC 1.1.1.42). Catalysed by isocitrate dehydrogenase: icd_2. Alternatively: Isocitrate + NAD+ <=> 2-Oxoglutarate + CO2 + NADH + H+ (R00709, EC 1.1.1.41). Catalysed by isocitrate dehydrogenase (NAD+): icd_1 (ASALC70_01901).

## Serine biosynthesis, glycerate-3P => serine (module M00020, complete in this genome)
1. 3-Phospho-D-glycerate <=> 3-Phosphonooxypyruvate. 3-Phospho-D-glycerate + NAD+ <=> 3-Phosphonooxypyruvate + NADH + H+ (R01513, EC 1.1.1.95). Catalysed by D-3-phosphoglycerate dehydrogenase / 2-oxoglutarate reductase: serA_1 (ASALC70_00827), serA_2 (ASALC70_02358).
2. 3-Phosphonooxypyruvate <=> O-Phospho-L-serine. O-Phospho-L-serine + 2-Oxoglutarate <=> 3-Phosphonooxypyruvate + L-Glutamate (R04173, EC 2.6.1.52). Catalysed by phosphoserine aminotransferase: serC (ASALC70_04150).
3. O-Phospho-L-serine => L-Serine. O-Phospho-L-serine + H2O <=> L-Serine + Orthophosphate (R00582, EC 3.1.3.3). Catalysed by phosphoserine phosphatase: ASALC70_02912; phosphoserine / homoserine phosphotransferase: thrH_2 (ASALC70_00049).

## Proline biosynthesis, glutamate => proline (module M00015, complete in this genome)
1. L-Glutamate => L-Glutamyl 5-phosphate. ATP + L-Glutamate <=> ADP + L-Glutamyl 5-phosphate (R00239, EC 2.7.2.11). Catalysed by glutamate 5-kinase: proB (ASALC70_01414).
2. L-Glutamyl 5-phosphate => L-Glutamate 5-semialdehyde. L-Glutamate 5-semialdehyde + Orthophosphate + NADP+ <=> L-Glutamyl 5-phosphate + NADPH + H+ (R03313, EC 1.2.1.41). Catalysed by glutamate-5-semialdehyde dehydrogenase: proA (ASALC70_03363).
3. L-Glutamate 5-semialdehyde => (S)-1-Pyrroline-5-carboxylate. L-Glutamate 5-semialdehyde <=> (S)-1-Pyrroline-5-carboxylate + H2O (R03314). Non-enzymatic.
4. (S)-1-Pyrroline-5-carboxylate => L-Proline. L-Proline + NADP+ <=> (S)-1-Pyrroline-5-carboxylate + NADPH + H+ (R01251, EC 1.5.1.2). Catalysed by pyrroline-5-carboxylate reductase: proC_1 (ASALC70_02287).

## Arginine biosynthesis, ornithine => arginine (module M00844, complete in this genome)
1. Carbamoyl phosphate + L-Ornithine => L-Citrulline. Carbamoyl phosphate + L-Ornithine <=> Orthophosphate + L-Citrulline (R01398, EC 2.1.3.3). Catalysed by ornithine carbamoyltransferase: argF (ASALC70_00902).
2. L-Citrulline + L-Aspartate => N-(L-Arginino)succinate. ATP + L-Citrulline + L-Aspartate <=> AMP + Diphosphate + N-(L-Arginino)succinate (R01954, EC 6.3.4.5). Catalysed by argininosuccinate synthase: argG (ASALC70_00894).
3. N-(L-Arginino)succinate => L-Arginine + Fumarate. N-(L-Arginino)succinate <=> Fumarate + L-Arginine (R01086, EC 4.3.2.1). Catalysed by argininosuccinate lyase: argH (ASALC70_02780).

## Methionine biosynthesis, aspartate => homoserine => methionine (module M00017, partly present)
1. L-Aspartate => 4-Phospho-L-aspartate. Reaction R00480 (ASALC70_00706), as in step 1 of module M00016.
2. 4-Phospho-L-aspartate => L-Aspartate 4-semialdehyde. Reaction R02291 (asd, asd2), as in step 2 of module M00016.
3. L-Aspartate 4-semialdehyde => L-Homoserine. L-Homoserine + NAD+ <=> L-Aspartate 4-semialdehyde + NADH + H+ (R01773, EC 1.1.1.3). Catalysed by homoserine dehydrogenase: hom (ASALC70_03655). Alternatively: L-Homoserine + NADP+ <=> L-Aspartate 4-semialdehyde + NADPH + H+ (R01775, EC 1.1.1.3). Catalysed by homoserine dehydrogenase: hom.
4. L-Homoserine => O-Succinyl-L-homoserine. Succinyl-CoA + L-Homoserine <=> CoA + O-Succinyl-L-homoserine (R01777, EC 2.3.1.46). Catalysed by homoserine O-acetyltransferase/O-succinyltransferase: metX_1 (ASALC70_01801), metX_2 (ASALC70_02150).
5. O-Succinyl-L-homoserine => L-Cystathionine. Reaction R03260. No gene is listed for this step.
6. From the product of step 3: L-Homoserine => O-Phospho-L-homoserine. ATP + L-Homoserine <=> ADP + O-Phospho-L-homoserine (R01771, EC 2.7.1.39). Catalysed by phosphoserine / homoserine phosphotransferase: thrH_2; homoserine kinase type II: thrB (ASALC70_02490).
7. O-Phospho-L-homoserine => L-Cystathionine. Reaction R13363. No gene is listed for this step.
8. L-Cystathionine => L-Homocysteine. Reaction R01286. No gene is listed for this step.
9. L-Homocysteine => L-Methionine. 5-Methyltetrahydrofolate + L-Homocysteine <=> Tetrahydrofolate + L-Methionine (R00946, EC 2.1.1.13). Catalysed by 5-methyltetrahydrofolate--homocysteine methyltransferase: metH (ASALC70_00024). Alternatively: 5-Methyltetrahydropteroyltri-L-glutamate + L-Homocysteine <=> Tetrahydropteroyltri-L-glutamate + L-Methionine (R04405, EC 2.1.1.14). Catalysed by 5-methyltetrahydropteroyltriglutamate--homocysteine methyltransferase: metE (ASALC70_03861).

## Isoleucine biosynthesis, pyruvate => 2-oxobutanoate (module M00535, partly present)
1. Pyruvate => (R)-2-Methylmalate. Reaction R07399. No gene is listed for this step.
2. (R)-2-Methylmalate => 2-Methylmaleate. (R)-2-Methylmalate <=> 2-Methylmaleate + H2O (R03896, EC 4.2.1.35). Catalysed by 3-isopropylmalate/(R)-2-methylmalate dehydratase large subunit: leuC (ASALC70_04313); 3-isopropylmalate/(R)-2-methylmalate dehydratase small subunit: leuD (ASALC70_04314).
3. 2-Methylmaleate => D-erythro-3-Methylmalate. 2-Methylmaleate + H2O <=> D-erythro-3-Methylmalate (R03898, EC 4.2.1.35). Catalysed by 3-isopropylmalate/(R)-2-methylmalate dehydratase large subunit: leuC; 3-isopropylmalate/(R)-2-methylmalate dehydratase small subunit: leuD.
4. D-erythro-3-Methylmalate => 2-Oxobutanoate. 2-Oxobutanoate + CO2 + NADH + H+ <=> D-erythro-3-Methylmalate + NAD+ (R00994, EC 1.1.1.85). Catalysed by 3-isopropylmalate dehydrogenase: leuB (ASALC70_04315).

## Tyrosine biosynthesis, chorismate => arogenate => tyrosine (module M00040, partly present)
1. Chorismate <=> Prephenate (R01715, EC 5.4.99.5). Catalysed by chorismate mutase / prephenate dehydratase: pheA (ASALC70_04151).
2. Prephenate => L-Arogenate. Reaction R01731. No gene is listed for this step.
3. L-Arogenate => L-Tyrosine. L-Arogenate + NAD+ <=> L-Tyrosine + CO2 + NADH + H+ (R00732, EC 1.3.1.43). Catalysed by cyclohexadieny/prephenate dehydrogenase / 3-phosphoshikimate 1-carboxyvinyltransferase: aroA.

## Formaldehyde assimilation, ribulose monophosphate pathway (module M00345, partly present)
1. D-Ribulose 5-phosphate + Formaldehyde <=> D-arabino-Hex-3-ulose 6-phosphate. Reaction R05338. No gene is listed for this step.
2. D-arabino-Hex-3-ulose 6-phosphate <=> D-Fructose 6-phosphate. Reaction R05339. No gene is listed for this step.
3. D-Fructose 6-phosphate <=> D-Fructose 1,6-bisphosphate. ATP + D-Fructose 6-phosphate <=> ADP + D-Fructose 1,6-bisphosphate (R00756, EC 2.7.1.11). Catalysed by ATP-dependent phosphofructokinase / diphosphate-dependent phosphofructokinase: pfp_2 (ASALC70_03316).
4. D-Fructose 1,6-bisphosphate <=> D-Glyceraldehyde 3-phosphate. D-Fructose 1,6-bisphosphate <=> Glycerone phosphate + D-Glyceraldehyde 3-phosphate (R01068, EC 4.1.2.13). Catalysed by fructose-bisphosphate aldolase, class II: fda (ASALC70_02102).

## Further reactions
- L-Threonine => 2-Oxobutanoate. L-Threonine <=> 2-Oxobutanoate + Ammonia (R00996, EC 4.3.1.19). Catalysed by threonine dehydratase: ilvA_2 (ASALC70_02087).
- L-Methionine => S-Adenosyl-L-methionine. Orthophosphate + Diphosphate + S-Adenosyl-L-methionine <=> ATP + L-Methionine + H2O (R00177, EC 2.5.1.6). Catalysed by S-adenosylmethionine synthetase: metK (ASALC70_02107).
- Prephenate => Phenylpyruvate. Prephenate <=> Phenylpyruvate + H2O + CO2 (R01373, EC 4.2.1.51). Catalysed by chorismate mutase / prephenate dehydratase: pheA.
- Phenylpyruvate => L-Phenylalanine. L-Phenylalanine + 2-Oxoglutarate <=> Phenylpyruvate + L-Glutamate (R00694, EC 2.6.1.1, 2.6.1.9). Catalysed by aspartate aminotransferase: ASALC70_00656, ASALC70_02503; histidinol-phosphate aminotransferase: hisC_1, hisC_3.
- Prephenate => 3-(4-Hydroxyphenyl)pyruvate. Prephenate + NAD+ <=> 3-(4-Hydroxyphenyl)pyruvate + CO2 + NADH + H+ (R01728, EC 1.3.1.12). Catalysed by cyclohexadieny/prephenate dehydrogenase / 3-phosphoshikimate 1-carboxyvinyltransferase: aroA.
- 3-(4-Hydroxyphenyl)pyruvate => L-Tyrosine. L-Tyrosine + 2-Oxoglutarate <=> 3-(4-Hydroxyphenyl)pyruvate + L-Glutamate (R00734, EC 2.6.1.1, 2.6.1.9). Catalysed by aspartate aminotransferase: ASALC70_00656, ASALC70_02503; histidinol-phosphate aminotransferase: hisC_1, hisC_3.
- L-Arogenate => L-Phenylalanine. L-Arogenate <=> L-Phenylalanine + H2O + CO2 (R00691, EC 4.2.1.51). Catalysed by chorismate mutase / prephenate dehydratase: pheA.
- L-Serine => O-Acetyl-L-serine. L-Serine + Acetyl-CoA <=> O-Acetyl-L-serine + CoA (R00586, EC 2.3.1.30). Catalysed by serine O-acetyltransferase: cysE (ASALC70_01291).
- D-Ribose 5-phosphate => 5-Phospho-alpha-D-ribose 1-diphosphate. ATP + D-Ribose 5-phosphate <=> AMP + 5-Phospho-alpha-D-ribose 1-diphosphate (R01049, EC 2.7.6.1). Catalysed by ribose-phosphate pyrophosphokinase: prs (ASALC70_01275).
- L-Aspartate 4-semialdehyde => L-2,4-Diaminobutanoate. L-Glutamate + L-Aspartate 4-semialdehyde <=> 2-Oxoglutarate + L-2,4-Diaminobutanoate (R06977, EC 2.6.1.76). Catalysed by diaminobutyrate-2-oxoglutarate transaminase: ectB_2 (ASALC70_03120).
- Pyruvate => Oxaloacetate. ATP + Pyruvate + HCO3- <=> ADP + Orthophosphate + Oxaloacetate (R00344, EC 6.4.1.1). Catalysed by pyruvate carboxylase subunit A: cfiB_3 (ASALC70_03049); pyruvate carboxylase subunit B: cfiA (ASALC70_03047).
- 3-Methyl-2-oxobutanoic acid => alpha-Isopropylmalate. alpha-Isopropylmalate + CoA <=> Acetyl-CoA + 3-Methyl-2-oxobutanoic acid + H2O (R01213, EC 2.3.3.13). Catalysed by 2-isopropylmalate synthase: leuA (ASALC70_01653).
- alpha-Isopropylmalate => (2R,3S)-3-Isopropylmalate. (2R,3S)-3-Isopropylmalate <=> alpha-Isopropylmalate (R10170, EC 4.2.1.33). Catalysed by 3-isopropylmalate/(R)-2-methylmalate dehydratase large subunit: leuC; 3-isopropylmalate/(R)-2-methylmalate dehydratase small subunit: leuD.
- (2R,3S)-3-Isopropylmalate => 4-Methyl-2-oxopentanoate. (2R,3S)-3-Isopropylmalate + NAD+ <=> 4-Methyl-2-oxopentanoate + CO2 + NADH + H+ (R10052, EC 1.1.1.85). Catalysed by 3-isopropylmalate dehydrogenase: leuB.
- L-Aspartate <=> Oxaloacetate. L-Aspartate + 2-Oxoglutarate <=> Oxaloacetate + L-Glutamate (R00355, EC 2.6.1.1). Catalysed by aspartate aminotransferase: ASALC70_00656, ASALC70_02503.
- L-Glutamate => L-Glutamine. ATP + L-Glutamate + Ammonia <=> ADP + Orthophosphate + L-Glutamine (R00253, EC 6.3.1.2). Catalysed by glutamine synthetase: glnA (ASALC70_01738), ASALC70_01800.
- L-Glutamine => L-Glutamate. 2 L-Glutamate + NADP+ <=> L-Glutamine + 2-Oxoglutarate + NADPH + H+ (R00114, EC 1.4.1.13). Catalysed by glutamate synthase (NADPH) small chain: gltD_2 (ASALC70_01685).
- Glycine <=> L-Serine. 5,10-Methylenetetrahydrofolate + Glycine + H2O <=> Tetrahydrofolate + L-Serine (R00945, EC 2.1.2.1). Catalysed by glycine hydroxymethyltransferase: glyA (ASALC70_02984).
- L-Serine => Pyruvate. L-Serine <=> Pyruvate + Ammonia (R00220, EC 4.3.1.19). Catalysed by threonine dehydratase: ilvA_2.
- 2-Oxoglutarate <=> L-Glutamate. L-Alanine + 2-Oxoglutarate <=> Pyruvate + L-Glutamate (R00258, EC 2.6.1.2). Catalysed by alanine-synthesizing transaminase: alaA (ASALC70_04193).
- (S)-1-Pyrroline-5-carboxylate => L-Proline. L-Proline + NAD+ <=> (S)-1-Pyrroline-5-carboxylate + NADH + H+ (R01248, EC 1.5.1.2). Catalysed by pyrroline-5-carboxylate reductase: proC_1.
- O-Acetyl-L-serine => S-Sulfo-L-cysteine. O-Acetyl-L-serine + Thiosulfate <=> S-Sulfo-L-cysteine + Acetate (R03132, EC 2.5.1.144). Catalysed by S-sulfo-L-cysteine synthase (O-acetyl-L-serine-dependent): cysM (ASALC70_03827).
- L-Histidinol => L-Histidine. L-Histidinol + 2 NAD+ + H2O <=> L-Histidine + 2 NADH + 2 H+ (R01158, EC 1.1.1.23). Catalysed by histidinol dehydrogenase: hisD.
- L-Leucine <=> 4-Methyl-2-oxopentanoate. L-Leucine + 2-Oxoglutarate <=> 4-Methyl-2-oxopentanoate + L-Glutamate (R01090, EC 2.6.1.42). Catalysed by branched-chain amino acid aminotransferase: ilvE_1.

## Modules complete in this genome
- Valine/isoleucine biosynthesis, pyruvate => valine / 2-oxobutanoate => isoleucine (M00019)
- Serine biosynthesis, glycerate-3P => serine (M00020)
- Shikimate pathway, phosphoenolpyruvate + erythrose-4P => chorismate (M00022)
- Tryptophan biosynthesis, chorismate => tryptophan (M00023)
- Histidine biosynthesis, PRPP => histidine (M00026)
- Ornithine biosynthesis, glutamate => ornithine (M00028)
- Citrate cycle, first carbon oxidation, oxaloacetate => 2-oxoglutarate (M00010)
- Glycolysis, core module involving three-carbon compounds (M00002)
- PRPP biosynthesis, ribose-5P => PRPP (M00005)
- Pentose phosphate pathway, non-oxidative phase, fructose-6P => ribose-5P (M00007)
- Proline biosynthesis, glutamate => proline (M00015)
- Lysine biosynthesis, succinyl-DAP pathway, aspartate => lysine (M00016)
- Isoleucine biosynthesis, threonine => 2-oxobutanoate => isoleucine (M00570)
- Leucine biosynthesis, 2-oxoisovalerate => 2-oxoisocaproate (M00432)
- Arginine biosynthesis, ornithine => arginine (M00844)
